Fatty acid metabolism - Microbacterium binotii
KEGG pathway mbin01212
Organism: Microbacterium binotii (Prokaryotes > Bacteria > Actinomycetota > Microbacterium)
Genes are placed on KEGG's reference pathway by orthology. The organism may not use every step.
Only part of this genome's gene assignments is listed here.
Class: Pathway map

[beta-Oxidation (module M00087, partly present)]
1) Palmitoyl-CoA => trans-Hexadec-2-enoyl-CoA. Palmitoyl-CoA + FAD <=> trans-Hexadec-2-enoyl-CoA + FADH2 (R01279, EC 1.3.3.6, 1.3.8.7). Catalysed by acyl-CoA oxidase: LXM64_01240; acyl-CoA dehydrogenase: LXM64_01160.
2) trans-Hexadec-2-enoyl-CoA <=> (S)-3-Hydroxyhexadecanoyl-CoA. (S)-3-Hydroxyhexadecanoyl-CoA <=> trans-Hexadec-2-enoyl-CoA + H2O (R04738, EC 4.2.1.17). Catalysed by enoyl-CoA hydratase: LXM64_14165.
3) (S)-3-Hydroxyhexadecanoyl-CoA <=> 3-Oxopalmitoyl-CoA. Reaction R04737.
4) 3-Oxopalmitoyl-CoA <=> Tetradecanoyl-CoA + Acetyl-CoA. Tetradecanoyl-CoA + Acetyl-CoA <=> CoA + 3-Oxopalmitoyl-CoA (R03991, EC 2.3.1.16). Catalysed by acetyl-CoA acyltransferase: LXM64_08985, LXM64_14170.
5) Tetradecanoyl-CoA => trans-Tetradec-2-enoyl-CoA. Tetradecanoyl-CoA + FAD <=> trans-Tetradec-2-enoyl-CoA + FADH2 (R03990, EC 1.3.3.6, 1.3.8.7). Catalysed by acyl-CoA oxidase: LXM64_01240; acyl-CoA dehydrogenase: LXM64_01160.
6) trans-Tetradec-2-enoyl-CoA <=> (S)-3-Hydroxytetradecanoyl-CoA. (S)-3-Hydroxytetradecanoyl-CoA <=> trans-Tetradec-2-enoyl-CoA + H2O (R04740, EC 4.2.1.17). Catalysed by enoyl-CoA hydratase: LXM64_14165.
7) (S)-3-Hydroxytetradecanoyl-CoA <=> 3-Oxotetradecanoyl-CoA. Reaction R04739.
8) 3-Oxotetradecanoyl-CoA <=> Lauroyl-CoA + Acetyl-CoA. Lauroyl-CoA + Acetyl-CoA <=> CoA + 3-Oxotetradecanoyl-CoA (R03858, EC 2.3.1.16). Catalysed by acetyl-CoA acyltransferase: LXM64_08985, LXM64_14170.
9) Lauroyl-CoA => 2-trans-Dodecenoyl-CoA. Lauroyl-CoA + FAD <=> 2-trans-Dodecenoyl-CoA + FADH2 (R03857, EC 1.3.3.6, 1.3.8.7). Catalysed by acyl-CoA oxidase: LXM64_01240; acyl-CoA dehydrogenase: LXM64_01160.
10) 2-trans-Dodecenoyl-CoA <=> (S)-3-Hydroxydodecanoyl-CoA. (S)-3-Hydroxydodecanoyl-CoA <=> 2-trans-Dodecenoyl-CoA + H2O (R04170, EC 4.2.1.17). Catalysed by enoyl-CoA hydratase: LXM64_14165.
11) (S)-3-Hydroxydodecanoyl-CoA <=> 3-Oxododecanoyl-CoA. Reaction R04741.
12) 3-Oxododecanoyl-CoA <=> Decanoyl-CoA + Acetyl-CoA. Decanoyl-CoA + Acetyl-CoA <=> CoA + 3-Oxododecanoyl-CoA (R04742, EC 2.3.1.16). Catalysed by acetyl-CoA acyltransferase: LXM64_08985, LXM64_14170.
13) Decanoyl-CoA => trans-Dec-2-enoyl-CoA. Decanoyl-CoA + FAD <=> trans-Dec-2-enoyl-CoA + FADH2 (R04754, EC 1.3.3.6, 1.3.8.7). Catalysed by acyl-CoA oxidase: LXM64_01240; acyl-CoA dehydrogenase: LXM64_01160.
14) trans-Dec-2-enoyl-CoA <=> (S)-Hydroxydecanoyl-CoA. (S)-Hydroxydecanoyl-CoA <=> trans-Dec-2-enoyl-CoA + H2O (R04744, EC 4.2.1.17). Catalysed by enoyl-CoA hydratase: LXM64_14165.
15) (S)-Hydroxydecanoyl-CoA <=> 3-Oxodecanoyl-CoA. Reaction R04743.
16) 3-Oxodecanoyl-CoA <=> Octanoyl-CoA + Acetyl-CoA. Octanoyl-CoA + Acetyl-CoA <=> CoA + 3-Oxodecanoyl-CoA (R03778, EC 2.3.1.16). Catalysed by acetyl-CoA acyltransferase: LXM64_08985, LXM64_14170.
17) Octanoyl-CoA => trans-Oct-2-enoyl-CoA. Octanoyl-CoA + FAD <=> trans-Oct-2-enoyl-CoA + FADH2 (R03777, EC 1.3.3.6, 1.3.8.7). Catalysed by acyl-CoA oxidase: LXM64_01240; acyl-CoA dehydrogenase: LXM64_01160.
18) trans-Oct-2-enoyl-CoA <=> (S)-3-Hydroxyoctanoyl-CoA. (S)-3-Hydroxyoctanoyl-CoA <=> trans-Oct-2-enoyl-CoA + H2O (R04746, EC 4.2.1.17). Catalysed by enoyl-CoA hydratase: LXM64_14165.
19) (S)-3-Hydroxyoctanoyl-CoA <=> 3-Oxooctanoyl-CoA. Reaction R04745.
20) 3-Oxooctanoyl-CoA <=> Hexanoyl-CoA + Acetyl-CoA. Hexanoyl-CoA + Acetyl-CoA <=> CoA + 3-Oxooctanoyl-CoA (R04747, EC 2.3.1.16). Catalysed by acetyl-CoA acyltransferase: LXM64_08985, LXM64_14170.
21) Hexanoyl-CoA => trans-Hex-2-enoyl-CoA. Hexanoyl-CoA + FAD <=> trans-Hex-2-enoyl-CoA + FADH2 (R04751, EC 1.3.3.6, 1.3.8.7). Catalysed by acyl-CoA oxidase: LXM64_01240; acyl-CoA dehydrogenase: LXM64_01160.
22) trans-Hex-2-enoyl-CoA <=> (S)-Hydroxyhexanoyl-CoA. (S)-Hydroxyhexanoyl-CoA <=> trans-Hex-2-enoyl-CoA + H2O (R04749, EC 4.2.1.17). Catalysed by enoyl-CoA hydratase: LXM64_14165.
23) (S)-Hydroxyhexanoyl-CoA <=> 3-Oxohexanoyl-CoA. Reaction R04748.
24) 3-Oxohexanoyl-CoA <=> Butanoyl-CoA + Acetyl-CoA. Acetyl-CoA + Butanoyl-CoA <=> CoA + 3-Oxohexanoyl-CoA (R01177, EC 2.3.1.16, 2.3.1.9). Catalysed by acetyl-CoA C-acetyltransferase: LXM64_07140, LXM64_10730; acetyl-CoA acyltransferase: LXM64_08985, LXM64_14170.
25) Butanoyl-CoA <=> Crotonoyl-CoA. Butanoyl-CoA + FAD <=> FADH2 + Crotonoyl-CoA (R01175, EC 1.3.3.6, 1.3.8.7). Catalysed by acyl-CoA oxidase: LXM64_01240; acyl-CoA dehydrogenase: LXM64_01160.
26) Crotonoyl-CoA <=> (S)-3-Hydroxybutanoyl-CoA. (S)-3-Hydroxybutanoyl-CoA <=> Crotonoyl-CoA + H2O (R03026, EC 4.2.1.17). Catalysed by enoyl-CoA hydratase: LXM64_14165.
27) (S)-3-Hydroxybutanoyl-CoA <=> Acetoacetyl-CoA. Reaction R01975.
28) Acetoacetyl-CoA <=> Acetyl-CoA. 2 Acetyl-CoA <=> CoA + Acetoacetyl-CoA (R00238, EC 2.3.1.16, 2.3.1.9). Catalysed by acetyl-CoA C-acetyltransferase: LXM64_07140, LXM64_10730; acetyl-CoA acyltransferase: LXM64_08985, LXM64_14170.

[Fatty acid biosynthesis, initiation (module M00082, partly present)]
1) Acetyl-CoA => Malonyl-CoA. ATP + Acetyl-CoA + HCO3- <=> ADP + Orthophosphate + Malonyl-CoA (R00742, EC 6.4.1.2). Catalysed by acetyl-CoA/propionyl-CoA/long-chain acyl-CoA carboxylase, biotin carboxylase, biotin carboxyl carrier protein: LXM64_12170.
2) Malonyl-CoA => Malonyl-[acyl-carrier protein]. Malonyl-CoA + Acyl-carrier protein <=> CoA + Malonyl-[acyl-carrier protein] (R01626, EC 2.3.1.39). Catalysed by [acyl-carrier-protein] S-malonyltransferase: LXM64_09265.
3) From the substrate of step 1: Acetyl-CoA => Acetyl-[acyl-carrier protein]. Reaction R01624.
4) Acetyl-[acyl-carrier protein] + Malonyl-[acyl-carrier protein] => Acetoacetyl-[acp]. Acetyl-[acyl-carrier protein] + Malonyl-[acyl-carrier protein] <=> Acetoacetyl-[acp] + CO2 + Acyl-carrier protein (R04355, EC 2.3.1.179). Catalysed by 3-oxoacyl-[acyl-carrier-protein] synthase II: LXM64_09280.
  Alternative to steps 3-4: Acetyl-CoA + Malonyl-[acyl-carrier protein] => Acetoacetyl-[acp]. Acetyl-CoA + Malonyl-[acyl-carrier protein] <=> Acetoacetyl-[acp] + CoA + CO2 (R10707, EC 2.3.1.180). Catalysed by 3-oxoacyl-[acyl-carrier-protein] synthase III: LXM64_09270.

[Further reactions]
  Acetoacetyl-[acp] => (3R)-3-Hydroxybutanoyl-[acyl-carrier protein]. (3R)-3-Hydroxybutanoyl-[acyl-carrier protein] + NADP+ <=> Acetoacetyl-[acp] + NADPH + H+ (R04533, EC 1.1.1.100). Catalysed by 3-oxoacyl-[acyl-carrier protein] reductase: LXM64_05715, LXM64_08260.
  Butyryl-[acp] + Malonyl-[acyl-carrier protein] => 3-Oxohexanoyl-[acp]. Butyryl-[acp] + Malonyl-[acyl-carrier protein] <=> 3-Oxohexanoyl-[acp] + CO2 + Acyl-carrier protein (R04952, EC 2.3.1.179). Catalysed by 3-oxoacyl-[acyl-carrier-protein] synthase II: LXM64_09280.
  3-Oxohexanoyl-[acp] => (3R)-3-Hydroxyhexanoyl-[acyl-carrier protein]. (3R)-3-Hydroxyhexanoyl-[acyl-carrier protein] + NADP+ <=> 3-Oxohexanoyl-[acp] + NADPH + H+ (R04953, EC 1.1.1.100). Catalysed by 3-oxoacyl-[acyl-carrier protein] reductase: LXM64_05715, LXM64_08260.
  Hexanoyl-[acp] + Malonyl-[acyl-carrier protein] => 3-Oxooctanoyl-[acp]. Hexanoyl-[acp] + Malonyl-[acyl-carrier protein] <=> 3-Oxooctanoyl-[acp] + CO2 + Acyl-carrier protein (R04957, EC 2.3.1.179). Catalysed by 3-oxoacyl-[acyl-carrier-protein] synthase II: LXM64_09280.
  3-Oxooctanoyl-[acp] => (3R)-3-Hydroxyoctanoyl-[acyl-carrier protein]. (3R)-3-Hydroxyoctanoyl-[acyl-carrier protein] + NADP+ <=> 3-Oxooctanoyl-[acp] + NADPH + H+ (R04536, EC 1.1.1.100). Catalysed by 3-oxoacyl-[acyl-carrier protein] reductase: LXM64_05715, LXM64_08260.
  Octanoyl-[acp] + Malonyl-[acyl-carrier protein] => 3-Oxodecanoyl-[acp]. Octanoyl-[acp] + Malonyl-[acyl-carrier protein] <=> 3-Oxodecanoyl-[acp] + CO2 + Acyl-carrier protein (R04960, EC 2.3.1.179). Catalysed by 3-oxoacyl-[acyl-carrier-protein] synthase II: LXM64_09280.
  3-Oxodecanoyl-[acp] => (3R)-3-Hydroxydecanoyl-[acyl-carrier protein]. (3R)-3-Hydroxydecanoyl-[acyl-carrier protein] + NADP+ <=> 3-Oxodecanoyl-[acp] + NADPH (R04534, EC 1.1.1.100). Catalysed by 3-oxoacyl-[acyl-carrier protein] reductase: LXM64_05715, LXM64_08260.
  Decanoyl-[acp] + Malonyl-[acyl-carrier protein] => 3-Oxododecanoyl-[acp]. Decanoyl-[acp] + Malonyl-[acyl-carrier protein] <=> 3-Oxododecanoyl-[acp] + CO2 + Acyl-carrier protein (R04963, EC 2.3.1.179). Catalysed by 3-oxoacyl-[acyl-carrier-protein] synthase II: LXM64_09280.
  3-Oxododecanoyl-[acp] => (3R)-3-Hydroxydodecanoyl-[acyl-carrier protein]. (3R)-3-Hydroxydodecanoyl-[acyl-carrier protein] + NADP+ <=> 3-Oxododecanoyl-[acp] + NADPH + H+ (R04964, EC 1.1.1.100). Catalysed by 3-oxoacyl-[acyl-carrier protein] reductase: LXM64_05715, LXM64_08260.
  Dodecanoyl-[acyl-carrier protein] + Malonyl-[acyl-carrier protein] => 3-Oxotetradecanoyl-[acp]. Dodecanoyl-[acyl-carrier protein] + Malonyl-[acyl-carrier protein] <=> 3-Oxotetradecanoyl-[acp] + CO2 + Acyl-carrier protein (R04726, EC 2.3.1.179). Catalysed by 3-oxoacyl-[acyl-carrier-protein] synthase II: LXM64_09280.
  3-Oxotetradecanoyl-[acp] => (3R)-3-Hydroxytetradecanoyl-[acyl-carrier protein]. (3R)-3-Hydroxytetradecanoyl-[acyl-carrier protein] + NADP+ <=> 3-Oxotetradecanoyl-[acp] + NADPH + H+ (R04566, EC 1.1.1.100). Catalysed by 3-oxoacyl-[acyl-carrier protein] reductase: LXM64_05715, LXM64_08260.
  Tetradecanoyl-[acp] + Malonyl-[acyl-carrier protein] => 3-Oxohexadecanoyl-[acp]. Tetradecanoyl-[acp] + Malonyl-[acyl-carrier protein] <=> 3-Oxohexadecanoyl-[acp] + CO2 + Acyl-carrier protein (R04968, EC 2.3.1.179). Catalysed by 3-oxoacyl-[acyl-carrier-protein] synthase II: LXM64_09280.
  3-Oxohexadecanoyl-[acp] => (3R)-3-Hydroxypalmitoyl-[acyl-carrier protein]. (3R)-3-Hydroxypalmitoyl-[acyl-carrier protein] + NADP+ <=> 3-Oxohexadecanoyl-[acp] + NADPH + H+ (R04543, EC 1.1.1.100). Catalysed by 3-oxoacyl-[acyl-carrier protein] reductase: LXM64_05715, LXM64_08260.
  (6Z,9Z,12Z,15Z,18Z,21Z)-Tetracosahexaenoyl-CoA => (2E,6Z,9Z,12Z,15Z,18Z,21Z)-Tetracosaheptaenoyl-CoA. (6Z,9Z,12Z,15Z,18Z,21Z)-Tetracosahexaenoyl-CoA + Oxygen <=> (2E,6Z,9Z,12Z,15Z,18Z,21Z)-Tetracosaheptaenoyl-CoA + Hydrogen peroxide (R07934, EC 1.3.3.6). Catalysed by acyl-CoA oxidase: LXM64_01240.
  (6Z,9Z,12Z,15Z,18Z)-Tetracosapentaenoyl-CoA => (2E,6Z,9Z,12Z,15Z,18Z)-Tetracosahexaenoyl-CoA. (6Z,9Z,12Z,15Z,18Z)-Tetracosapentaenoyl-CoA + Oxygen <=> (2E,6Z,9Z,12Z,15Z,18Z)-Tetracosahexaenoyl-CoA + Hydrogen peroxide (R07950, EC 1.3.3.6). Catalysed by acyl-CoA oxidase: LXM64_01240.
  Hexadecanoic acid => Palmitoyl-CoA. ATP + Hexadecanoic acid + CoA <=> AMP + Palmitoyl-CoA + Diphosphate (R01280, EC 6.2.1.3). Catalysed by long-chain-fatty-acid---CoA ligase: LXM64_02915, LXM64_07750, LXM64_10095.
  Hexadecanoyl-[acp] => 3-Oxostearoyl-[acp]. Hexadecanoyl-[acp] + Malonyl-[acyl-carrier protein] <=> 3-Oxostearoyl-[acp] + Acyl-carrier protein + CO2 (R07762, EC 2.3.1.179). Catalysed by 3-oxoacyl-[acyl-carrier-protein] synthase II: LXM64_09280.
  3-Oxostearoyl-[acp] => (3R)-3-Hydroxyoctadecanoyl-[acyl-carrier protein]. 3-Oxostearoyl-[acp] + NADPH + H+ <=> (3R)-3-Hydroxyoctadecanoyl-[acyl-carrier protein] + NADP+ (R07763, EC 1.1.1.100). Catalysed by 3-oxoacyl-[acyl-carrier protein] reductase: LXM64_05715, LXM64_08260.

[Modules complete in this genome]
  beta-Oxidation, acyl-CoA synthesis (M00086)
